Cardiolipin Biosynthesis CL(10:0/i-17:0/i-19:0/24:0) (PW183717)

Organism: Homo sapiens
Category: Metabolic

Description
Cardiolipin (CL) is an important component of the inner mitochondrial membrane where it constitutes about 20% of the total lipid composition. It is essential for the optimal function of numerous enzymes that are involved in mitochondrial energy metabolism (Wikipedia). Cardiolipin biosynthesis occurs mainly in the mitochondria, but there also exists an alternative synthesis route for CDP-diacylglycerol that takes place in the endoplasmic reticulum. This second route may supplement this pathway. All membrane-localized enzymes are coloured dark green in the image. First, dihydroxyacetone phosphate (or glycerone phosphate) from glycolysis is used by the cytosolic enzyme glycerol-3-phosphate dehydrogenase [NAD(+)] to synthesize sn-glycerol 3-phosphate. Second, the mitochondrial outer membrane enzyme glycerol-3-phosphate acyltransferase esterifies an acyl-group to the sn-1 position of sn-glycerol 3-phosphate to form 1-acyl-sn-glycerol 3-phosphate (lysophosphatidic acid or LPA). Third, the enzyme 1-acyl-sn-glycerol-3-phosphate acyltransferase converts LPA into phosphatidic acid (PA or 1,2-diacyl-sn-glycerol 3-phosphate) by esterifying an acyl-group to the sn-2 position of the glycerol backbone. PA is then transferred to the inner mitochondrial membrane to continue cardiolipin synthesis. Fourth, magnesium-dependent phosphatidate cytidylyltransferase catalyzes the conversion of PA into CDP-diacylglycerol. Fifth, CDP-diacylglycerol--glycerol-3-phosphate 3-phosphatidyltransferase synthesizes phosphatidylglycerophosphate (PGP). Sixth, phosphatidylglycerophosphatase and protein-tyrosine phosphatase dephosphorylates PGP to form phosphatidylglycerol (PG). Last, cardiolipin synthase catalyzes the synthesis of cardiolipin by transferring a phosphatidyl group from a second CDP-diacylglycerol to PG. It requires a divalent metal cation cofactor.

References
PMID 16678169, PMID 21173190, PMID 22409430, PMID 16460752